One subsystem of Lactobacillus coleohominis 101-4-CHN (Tjmoutinho/Lactobacillus), a genome-scale metabolic model of Limosilactobacillus coleohominis: 9 reactions and 6 genes.
The model file names no subsystems; reactions are grouped by the subsystem or pathway that their identifiers have in BiGG, VMH, KEGG or MetaCyc, so a group may be only a fragment of its pathway.

reaction | equation | compartment | EC | gene rule | PMID
L-glutamate 5-semialdehyde dehydratase (spontaneous) | L-Glutamate5-semialdehyde → H2O + H+ + 1-Pyrroline-5-carboxylate | cytosol | - | - | -
L-Proline:NADP+ 5-oxidoreductase | NADP + L-Proline ⇌ NADPH + 2 H+ + 1-Pyrroline-5-carboxylate | cytosol | 1.5.1.2 | 575594_._3_._peg_._984 | -
L-Proline:NAD+ 5-oxidoreductase | NAD + L-Proline ⇌ NADH + 2 H+ + 1-Pyrroline-5-carboxylate | cytosol | 1.5.1.2 | 575594_._3_._peg_._984 | -
gamma-glutamyl-gamma aminobutyric acid dehydrogenase | H2O + NADP + gamma-glutamyl-gamma-butyraldehyde → NADPH + 2 H+ + gamma-Glutamyl-GABA | cytosol | 1.2.1.- | 575594_._3_._peg_._1429 | -
carbamoyl-phosphate:N2-acetyl-L-ornithine carbamoyltransferase | Carbamoylphosphate + N-Acetylornithine → Phosphate + H+ + N-Acetyl-L-citrulline | cytosol | 2.1.3.9 | 575594_._3_._peg_._364 or 575594_._3_._peg_._654 | -
4-aminobutanal:NAD+ 1-oxidoreductase | H2O + NAD + 4-Aminobutanal → NADH + 2 H+ + GABA | cytosol | 1.2.1.-, 1.2.1.19, 1.2.1.3 | 575594_._3_._peg_._1429 | -
L-Arginine:4-aminobutanoate amidinotransferase | L-Arginine + GABA ⇌ Ornithine + 4-Guanidinobutanoate | cytosol | 2.1.4.1 | 575594_._3_._peg_._583 | -
L-ornithine carboxy-lyase (putrescine-forming) | Ornithine + H+ → CO2 + Putrescine | cytosol | 4.1.1.17 | 575594_._3_._peg_._182 | -
rxn05126 | H2O + NAD + gamma-glutamyl-gamma-butyraldehyde → NADH + 2 H+ + gamma-Glutamyl-GABA | cytosol | 1.2.1.- | 575594_._3_._peg_._1429 | -

Subsystem: Arginine and proline metabolism